A KEGG organism pathway
Organism: Sphingopyxis sp. YF1 (Prokaryotes > Bacteria > Alphaproteobacteria > Sphingopyxis)
The steps and any description are KEGG's general ones. This genome's genes are matched to them by orthology.

## Reaction sequence 1 (genes listed for only part of it)
1) Geranylgeranyl diphosphate => Prephytoene diphosphate. 2 Geranylgeranyl diphosphate <=> Diphosphate + Prephytoene diphosphate (R02065, EC 2.5.1.32). Catalysed by 15-cis-phytoene synthase: EAO27_00975.
2) Prephytoene diphosphate => 15-cis-Phytoene. Prephytoene diphosphate <=> Diphosphate + 15-cis-Phytoene (R04218, EC 2.5.1.32). Catalysed by 15-cis-phytoene synthase: EAO27_00975.
3) 15-cis-Phytoene => 15,9'-dicis-Phytofluene. Reaction R09653. No gene is listed for this step.
4) 15,9'-dicis-Phytofluene => 9,15,9'-tricis-zeta-Carotene. Reaction R09654. No gene is listed for this step.
5) 9,15,9'-tricis-zeta-Carotene => 9,9'-dicis-zeta-Carotene. Reaction R09655. No gene is listed for this step.
6) 9,9'-dicis-zeta-Carotene => 7,9,9'-tricis-Neurosporene. Reaction R09656. No gene is listed for this step.
7) 7,9,9'-tricis-Neurosporene => 7,9,7',9'-tetracis-Lycopene. Reaction R09658. No gene is listed for this step.
8) 7,9,7',9'-tetracis-Lycopene => Lycopene. Reaction R07512. No gene is listed for this step.
9) From the product of step 2: 15-cis-Phytoene => all-trans-Phytofluene. 15-cis-Phytoene + Acceptor <=> all-trans-Phytofluene + Reduced acceptor (R09692, EC 1.3.99.28, 1.3.99.29, 1.3.99.31). Catalysed by phytoene desaturase: EAO27_00965, EAO27_04790, EAO27_04880.
10) all-trans-Phytofluene => all-trans-zeta-Carotene. all-trans-Phytofluene + Acceptor <=> all-trans-zeta-Carotene + Reduced acceptor (R04787, EC 1.3.99.28, 1.3.99.29, 1.3.99.31). Catalysed by phytoene desaturase: EAO27_00965, EAO27_04790, EAO27_04880.
11) all-trans-zeta-Carotene => all-trans-Neurosporene. all-trans-zeta-Carotene + Reduced acceptor + Oxygen <=> all-trans-Neurosporene + 2 H2O + Acceptor (R04798, EC 1.3.99.26, 1.3.99.28, 1.3.99.31). Catalysed by phytoene desaturase: EAO27_00965, EAO27_04790, EAO27_04880.
12) all-trans-Neurosporene => Lycopene. all-trans-Neurosporene + Reduced acceptor + Oxygen <=> Lycopene + Acceptor + 2 H2O (R04800, EC 1.3.99.26, 1.3.99.31). Catalysed by phytoene desaturase: EAO27_00965, EAO27_04790, EAO27_04880.

## Reaction sequence 2
1) Lycopene <=> gamma-Carotene (R05341, EC 5.5.1.19). Catalysed by lycopene beta-cyclase: crtY (EAO27_00960).
2) gamma-Carotene <=> beta-Carotene (R03824, EC 5.5.1.19). Catalysed by lycopene beta-cyclase: crtY.
3) beta-Carotene => beta-Cryptoxanthin. beta-Carotene + 2 Reduced ferredoxin + H+ + Oxygen <=> beta-Cryptoxanthin + 2 Oxidized ferredoxin + H2O (R07558, EC 1.14.15.24). Catalysed by beta-carotene 3-hydroxylase: EAO27_02110.
4) beta-Cryptoxanthin => Zeaxanthin. beta-Cryptoxanthin + 2 Reduced ferredoxin + H+ + Oxygen <=> Zeaxanthin + 2 Oxidized ferredoxin + H2O (R07559, EC 1.14.15.24). Catalysed by beta-carotene 3-hydroxylase: EAO27_02110.

## Reaction sequence 3 (genes listed for only part of it)
1) Lycopene => delta-Carotene. Reaction R06963. No gene is listed for this step.
2) delta-Carotene <=> alpha-Carotene (R06962, EC 5.5.1.19). Catalysed by lycopene beta-cyclase: crtY.
3) alpha-Carotene => Zeinoxanthin. alpha-Carotene + 2 Reduced ferredoxin + H+ + Oxygen <=> Zeinoxanthin + 2 Oxidized ferredoxin + H2O (R07530, EC 1.14.15.24). Catalysed by beta-carotene 3-hydroxylase: EAO27_02110.
4) Zeinoxanthin => Lutein. Reaction R07531. No gene is listed for this step.

## Further reactions
  Canthaxanthin => Phoenicoxanthin. Canthaxanthin + 2 Reduced ferredoxin + H+ + Oxygen <=> Phoenicoxanthin + 2 Oxidized ferredoxin + H2O (R07568, EC 1.14.15.24). Catalysed by beta-carotene 3-hydroxylase: EAO27_02110.
  Phoenicoxanthin => Astaxanthin. Phoenicoxanthin + 2 Reduced ferredoxin + H+ + Oxygen <=> Astaxanthin + 2 Oxidized ferredoxin + H2O (R07572, EC 1.14.15.24). Catalysed by beta-carotene 3-hydroxylase: EAO27_02110.
  Prephytoene diphosphate => 15-cis-Phytoene. Prephytoene diphosphate <=> all-trans-Phytoene + Diphosphate (R07270, EC 2.5.1.32). Catalysed by 15-cis-phytoene synthase: EAO27_00975.
  all-trans-Neurosporene <=> beta-Zeacarotene (R04801, EC 5.5.1.19). Catalysed by lycopene beta-cyclase: crtY.
  beta-Zeacarotene <=> 7,8-Dihydro-beta-carotene (R07856, EC 5.5.1.19). Catalysed by lycopene beta-cyclase: crtY.
  alpha-Cryptoxanthin => Lutein. alpha-Cryptoxanthin + 2 Reduced ferredoxin + H+ + Oxygen <=> Lutein + 2 Oxidized ferredoxin + H2O (R07851, EC 1.14.15.24). Catalysed by beta-carotene 3-hydroxylase: EAO27_02110.
  Echinenone => 3'-Hydroxyechinenone. Echinenone + 2 Reduced ferredoxin + H+ + Oxygen <=> 3'-Hydroxyechinenone + 2 Oxidized ferredoxin + H2O (R07561, EC 1.14.15.24). Catalysed by beta-carotene 3-hydroxylase: EAO27_02110.
  3'-Hydroxyechinenone => Adonixanthin. 3'-Hydroxyechinenone + 2 Reduced ferredoxin + H+ + Oxygen <=> Adonixanthin + 2 Oxidized ferredoxin + H2O (R07569, EC 1.14.15.24). Catalysed by beta-carotene 3-hydroxylase: EAO27_02110.
  Echinenone => 3-Hydroxyechinenone. Echinenone + 2 Reduced ferredoxin + H+ + Oxygen <=> 3-Hydroxyechinenone + 2 Oxidized ferredoxin + H2O (R07562, EC 1.14.15.24). Catalysed by beta-carotene 3-hydroxylase: EAO27_02110.
  3-Hydroxyechinenone => Adonixanthin. 3-Hydroxyechinenone + 2 Reduced ferredoxin + H+ + Oxygen <=> Adonixanthin + 2 Oxidized ferredoxin + H2O (R07570, EC 1.14.15.24). Catalysed by beta-carotene 3-hydroxylase: EAO27_02110.

The pathway described above: Carotenoid biosynthesis - Sphingopyxis sp. YF1
KEGG pathway spyf00906
Class: Metabolism > Metabolism of terpenoids and polyketides

## Modules complete in this genome
  Lycopene biosynthesis, geranylgeranyl-PP => lycopene (M00097)
  Zeaxanthin biosynthesis, lycopene => beta-carotene => zeaxanthin (M01045)
